Cardiolipin Biosynthesis CL(16:1(9Z)/17:0cycw7/14:0/16:1(9Z)) (SMP0676294)

Organism: Escherichia coli O157:H7
Category: Metabolite Pathway / Metabolic
Propagated by homology from SMP0641482

Description
Phospholipids are membrane components in E. coli. The major phospholipids of E. coli are phosphatidylethanolamine, phosphatidylglycerol, and cardiolipin. All phospholipids contain sn-glycerol-3-phosphate esterified with fatty acids at the sn-1 and sn-2 positions. The reaction starts from a glycerone phosphate (dihydroxyacetone phosphate) produced in glycolysis. The glycerone phosphate is transformed into an sn-glycerol 3-phosphate (glycerol 3 phosphate) by NADPH-driven glycerol-3-phosphate dehydrogenase. sn-Glycerol 3-phosphate is transformed to a 1-acyl-sn-glycerol 3-phosphate (lysophosphatidic acid). This can be achieved by an sn-glycerol-3-phosphate acyltransferase that interacts either with a long-chain acyl-CoA or with an acyl-[acp]. The 1-acyl-sn-glycerol 3-phosphate is transformed into a 1,2-diacyl-sn-glycerol 3-phosphate (phosphatidic acid) through a 1-acylglycerol-3-phosphate O-acyltransferase. This compound is then converted into a CPD-diacylglycerol through a CTP phosphatidate cytididyltransferase. CPD-diacylglycerol can be transformed either into an L-1-phosphatidylserine or an L-1-phosphatidylglycerol-phosphate through a phosphatidylserine synthase or a phosphatidylglycerophosphate synthase, respectively. The L-1-phosphatidylserine transforms into L-1-phosphatidylethanolamine through a phosphatidylserine decarboxylase. On the other hand, L-1-phosphatidylglycerol-phosphate gets transformed into an L-1-phosphatidyl-glycerol through a phosphatidylglycerophosphatase. These 2 products combine to produce a cardiolipin and an ethanolamine. The L-1 phosphatidyl-glycerol can also interact with cardiolipin synthase resulting in a glycerol and a cardiolipin.

References
PMID 8041620, PMID 9278503, PMID 16738553, PMID 10074094, PMID 6251087, PMID 6997313, PMID 1557036, PMID 2995358, PMID 2002065, PMID 9205837, PMID 3042771, PMID 7610040, PMID 2846511, PMID 8940025, PMID 9097039, PMID 2846510, PMID 8905232